AGORA 1.03 Eubacterium rectale ATCC 33656: Glycerophospholipid metabolism (part 1 of 2)
Organism: Eubacterium rectale ATCC 33656
185 reactions and 27 genes.

- 14-methyl-hexa-decanoyl-ACP + CoA ⇌ acyl carrier protein + fa12coa,Anteiso-C17:0 CoA Anteisoheptadecanoyl-CoA in the cytosol. 14-methyl-hexa-decanoyl-ACP[acyl-carrier-protein] transferase, encoded by 515619.16.peg.2866.
- 2-methylbutanoyl-CoA(4-) + acyl carrier protein ⇌ 2-methylbutanoyl-ACP,2-methylbutyryl-ACP + CoA in the cytosol. 2-methylbutanoyl-CoA[acyl-carrier-protein] transferase, encoded by 515619.16.peg.2866.
- 12-methyl-tetra-decanoyl-ACP + CoA ⇌ acyl carrier protein + fa4coa,Anteiso-C15:0 CoA Anteisopentadecanoyl-CoA in the cytosol. 12-methyl-tetra-decanoyl-ACP[acyl-carrier-protein] transferase, encoded by 515619.16.peg.2866.
- acyl carrier protein + isobutyryl-CoA(4-) ⇌ 2-methylpropionyl-ACP,isobutyryl-ACP + CoA in the cytosol. 2-methylpropionyl-CoA[acyl-carrier-protein] transferase, encoded by 515619.16.peg.2866.
- 14-methyl-pentadecanoyl-ACP + CoA ⇌ acyl carrier protein + fa6coa,Iso-C16:0 CoA Isohexadecanoyl-CoA in the cytosol. 14-methyl-pentadecanoyl-ACP[acyl-carrier-protein] transferase, encoded by 515619.16.peg.2866.
- 15-methyl-hexa-decanoyl-ACP + CoA ⇌ acyl carrier protein + fa11coa, Iso-C17:0 CoA Isoheptadecanoyl-CoA in the cytosol. 15-methyl-hexa-decanoyl-ACP[acyl-carrier-protein] transferase, encoded by 515619.16.peg.2866.
- 13-methyl-tetra-decanoyl-ACP + CoA ⇌ acyl carrier protein + fa3coa,Iso-C15:0 CoA Isopentadecanoyl-CoA in the cytosol. 13-methyl-tetra-decanoyl-ACP[acyl-carrier-protein] transferase, encoded by 515619.16.peg.2866.
- 12-methyl-tridecanoyl-ACP + CoA ⇌ acyl carrier protein + fa1coa,Iso-C14:0 CoA Isotetradecanoyl-CoA in the cytosol. 12-methyl-tridecanoyl-ACP[acyl-carrier-protein] transferase, encoded by 515619.16.peg.2866.
- acyl carrier protein + Isovaleryl-CoA ⇌ 3-methylbutanoyl-ACP,isovaleryl-ACP + CoA in the cytosol. 3-methylbutanoyl-CoA[acyl-carrier-protein] transferase, encoded by 515619.16.peg.2866.
- CoA + Palmitoyl-ACP (n-C16:0ACP) ⇌ acyl carrier protein + Palmitoyl-CoA (n-C16:0CoA) in the cytosol. hexadecanoyl-ACP[acyl-carrier-protein] transferase, encoded by 515619.16.peg.2866.
- CoA + Octadecanoyl-ACP (n-C18:0ACP) ⇌ acyl carrier protein + Stearoyl-CoA (n-C18:0CoA) in the cytosol. stearyl-ACP[acyl-carrier-protein] transferase, encoded by 515619.16.peg.2866.
- CoA + Myristoyl-ACP (n-C14:0ACP) ⇌ acyl carrier protein + Tetradecanoyl-CoA (n-C14:0CoA) in the cytosol. tetradecanoyl-ACP[acyl-carrier-protein] transferase, encoded by 515619.16.peg.2866.
- 1-tetradecanoyl-sn-glycerol 3-phosphate + Tetradecanoyl-CoA (n-C14:0CoA) → CoA + 1,2-ditetradecanoyl-sn-glycerol 3-phosphate in the cytosol. myristoyl-1-acylglycerol-3-phosphate O-acyltransferase, encoded by 515619.16.peg.1539 or 515619.16.peg.492.
- CTP + H+ + 1,2-ditetradecanoyl-sn-glycerol 3-phosphate → CDP-1,2-ditetradecanoylglycerol + Diphosphate in the cytosol. CDP-diacylglycerol synthetase (n-C14:0) (EC 2.7.7.41), encoded by 515619.16.peg.1603.
- CDP-1,2-ditetradecanoylglycerol + Glycerol 3-phosphate → CMP + H+ + Phosphatidylglycerophosphate (ditetradecanoyl, n-C14:0) in the cytosol. Phosphatidylglycerol synthase (n-C14:0), encoded by 515619.16.peg.3161 or 515619.16.peg.2292 or 515619.16.peg.1512.
- H2O + Phosphatidylglycerophosphate (ditetradecanoyl, n-C14:0) → Phosphatidylglycerol (ditetradecanoyl, n-C14:0) + phosphate in the cytosol. phosphatidylglycerol phosphate phosphatase (n-C14:0), encoded by 515619.16.peg.2216.
- 2 Phosphatidylglycerol (ditetradecanoyl, n-C14:0) ⇌ cardiolipin (tetratetradecanoyl, n-C14:0) + Glycerol in the cytosol. myristoyl-cardiolipin synthase, encoded by 515619.16.peg.3160 or 515619.16.peg.1766 or 515619.16.peg.187.
- 2 Phosphatidylglycerol (dihexadecanoyl, n-C16:0) ⇌ cardiolipin (tetrahexadecanoyl, n-C16:0) + Glycerol in the cytosol. palmitoyl-cardiolipin synthase, encoded by 515619.16.peg.3160 or 515619.16.peg.1766 or 515619.16.peg.187.
- 2 Phosphatidylglycerol (dioctadecanoyl, n-C18:0) ⇌ cardiolipin (tetraoctadecanoyl, n-C18:0) + Glycerol in the cytosol. stearoyl-cardiolipin synthase, encoded by 515619.16.peg.3160 or 515619.16.peg.1766 or 515619.16.peg.187.
- 2 Phosphatidylglycerol (12-methyl-tetradecanoyl, anteiso-C15) ⇌ cardiolipin (12-methyl-tetradecanoyl, anteiso-C15) + Glycerol in the cytosol. anteisopentadecanoyl-cardiolipin synthase, encoded by 515619.16.peg.3160 or 515619.16.peg.1766 or 515619.16.peg.187.
- 2 Phosphatidylglycerol (14-methyl-hexadecanoyl, anteiso-C17) ⇌ cardiolipin (14-methyl-hexadecanoyl, anteiso-C17) + Glycerol in the cytosol. anteisoheptadecanoyl-cardiolipin synthase, encoded by 515619.16.peg.3160 or 515619.16.peg.1766 or 515619.16.peg.187.
- 2 Phosphatidylglycerol (12-methyltridecanoyl, iso-C14) ⇌ cardiolipin (12-methyl-tridecanoyl, iso-C14) + Glycerol in the cytosol. isotetradecanoyl-cardiolipin synthase, encoded by 515619.16.peg.3160 or 515619.16.peg.1766 or 515619.16.peg.187.
- 2 Phosphatidylglycerol (13-methyltetradecanoyl, iso-C15) ⇌ cardiolipin (13-methyl-tetradecanoyl, iso-C15) + Glycerol in the cytosol. isopentadecanoyl-cardiolipin synthase, encoded by 515619.16.peg.3160 or 515619.16.peg.1766 or 515619.16.peg.187.
- 2 Phosphatidylglycerol (14-methylpentadecanoyl, iso-C16) ⇌ cardiolipin (14-methyl-pentadecanoyl, iso-C16) + Glycerol in the cytosol. isohexadecanoyl-cardiolipin synthase, encoded by 515619.16.peg.3160 or 515619.16.peg.1766 or 515619.16.peg.187.
- 2 Phosphatidylglycerol (15-methyl-hexadecanoyl, iso-C17) ⇌ cardiolipin (15-methyl-hexadecanoyl, iso-C17) + Glycerol in the cytosol. isoheptadecanoyl-cardiolipin synthase, encoded by 515619.16.peg.3160 or 515619.16.peg.1766 or 515619.16.peg.187.
- ATP + Glycerol → ADP + Glycerol 3-phosphate + H+ in the cytosol. Glycerol Kinase (EC 2.7.1.30), encoded by 515619.16.peg.2360.
- Dodecanoyl-ACP (n-C12:0ACP) + Glycerol 3-phosphate → 1-acyl-sn-glycerol 3-phosphate(2-) + acyl carrier protein in the cytosol. glycerol-3-phosphate acyltransferase (C12:0) (EC 2.3.1.15), encoded by (515619.16.peg.1834 or 515619.16.peg.2095) and 515619.16.peg.1355.
- 1-acyl-sn-glycerol 3-phosphate(2-) + Dodecanoyl-ACP (n-C12:0ACP) → acyl carrier protein + 1,2-didodecanoyl-sn-glycerol 3-phosphate in the cytosol. 1-tetradecanoyl-sn-glycerol 3-phosphate O-acyltransferase (n-C12:0) (EC 2.3.1.51), encoded by 515619.16.peg.1539 or 515619.16.peg.492.
- CTP + H+ + 1,2-didodecanoyl-sn-glycerol 3-phosphate → CDP-1,2-didodecanoylglycerol + Diphosphate in the cytosol. CDP-diacylglycerol synthetase (n-C12:0) (EC 2.7.7.41), encoded by 515619.16.peg.1603.
- CDP-1,2-didodecanoylglycerol + Glycerol 3-phosphate → CMP + H+ + Phosphatidylglycerophosphate (didodecanoyl, n-C12:0) in the cytosol. Phosphatidylglycerol synthase (n-C12:0) (EC 2.7.8.5), encoded by 515619.16.peg.3161 or 515619.16.peg.2292 or 515619.16.peg.1512.
- H2O + Phosphatidylglycerophosphate (didodecanoyl, n-C12:0) → Phosphatidylglycerol (didodecanoyl, n-C12:0) + phosphate in the cytosol. phosphatidylglycerol phosphate phosphatase (n-C14:0) (EC 3.1.3.27), encoded by 515619.16.peg.2216.
- CDP-1,2-didodecanoylglycerol + L-serine → CMP + H+ + phosphatidylserine (didodecanoyl, n-C12:0) in the cytosol. Phosphatidylserine syntase (n-C12:0) (EC 2.7.8.8), encoded by 515619.16.peg.2341.
- H+ + phosphatidylserine (didodecanoyl, n-C12:0) → CO2 + phosphatidylethanolamine (didodecanoyl, n-C12:0) in the cytosol. Phosphatidylserine decarboxylase (n-C12:0) (EC 4.1.1.65), encoded by 515619.16.peg.2340.
- 1-acyl-sn-glycerol 3-phosphate(2-) + H2O → laurate + Glycerol 3-phosphate + H+ in the cytosol. Lysophospholipase L1 (2-acylglycerophosphotidate, n-C12:0), encoded by 515619.16.peg.2554.
- Glycerol 3-phosphate + Myristoyl-ACP (n-C14:0ACP) → 1-tetradecanoyl-sn-glycerol 3-phosphate + acyl carrier protein in the cytosol. glycerol-3-phosphate acyltransferase (C14:0) (EC 2.3.1.15), encoded by (515619.16.peg.1834 or 515619.16.peg.2095) and 515619.16.peg.1355.
- 1-tetradecanoyl-sn-glycerol 3-phosphate + Myristoyl-ACP (n-C14:0ACP) → acyl carrier protein + 1,2-ditetradecanoyl-sn-glycerol 3-phosphate in the cytosol. 1-tetradecanoyl-sn-glycerol 3-phosphate O-acyltransferase (n-C14:0) (EC 2.3.1.51), encoded by 515619.16.peg.1539 or 515619.16.peg.492.
- 1-tetradecanoyl-sn-glycerol 3-phosphate + H2O → Glycerol 3-phosphate + H+ + tetradecanoate (n-C14:0) in the cytosol. Lysophospholipase L1 (2-acylglycerophosphotidate, n-C14:0), encoded by 515619.16.peg.2554.
- Glycerol 3-phosphate + cis-tetradec-7-enoyl-[acyl-carrier protein] (n-C14:1) → 1-tetradec-7-enoyl-sn-glycerol 3-phosphate + acyl carrier protein in the cytosol. glycerol-3-phosphate acyltransferase (C14:1) (EC 2.3.1.15), encoded by (515619.16.peg.1834 or 515619.16.peg.2095) and 515619.16.peg.1355.
- 1-tetradec-7-enoyl-sn-glycerol 3-phosphate + cis-tetradec-7-enoyl-[acyl-carrier protein] (n-C14:1) → acyl carrier protein + 1,2-ditetradec-7-enoyl-sn-glycerol 3-phosphate in the cytosol. 1-tetradec-7-enoyl-sn-glycerol 3-phosphate O-acyltransferase (n-C14:1) (EC 2.3.1.51), encoded by 515619.16.peg.1539 or 515619.16.peg.492.
- CTP + H+ + 1,2-ditetradec-7-enoyl-sn-glycerol 3-phosphate → CDP-1,2-ditetradec-7-enoylglycerol + Diphosphate in the cytosol. CDP-diacylglycerol synthetase (n-C14:1) (EC 2.7.7.41), encoded by 515619.16.peg.1603.
- CDP-1,2-ditetradec-7-enoylglycerol + Glycerol 3-phosphate → CMP + H+ + Phosphatidylglycerophosphate (ditetradec-7-enoyl, n-C14:1) in the cytosol. Phosphatidylglycerol synthase (n-C14:1), encoded by 515619.16.peg.3161 or 515619.16.peg.2292 or 515619.16.peg.1512.
- H2O + Phosphatidylglycerophosphate (ditetradec-7-enoyl, n-C14:1) → Phosphatidylglycerol (ditetradec-7-enoyl, n-C14:1) + phosphate in the cytosol. phosphatidylglycerol phosphate phosphatase (n-C14:1), encoded by 515619.16.peg.2216.
- CDP-1,2-ditetradec-7-enoylglycerol + L-serine → CMP + H+ + phosphatidylserine (ditetradec-7-enoyl, n-C14:1) in the cytosol. Phosphatidylserine syntase (n-C14:1), encoded by 515619.16.peg.2341.
- H+ + phosphatidylserine (ditetradec-7-enoyl, n-C14:1) → CO2 + phosphatidylethanolamine (ditetradec-7-enoyl, n-C14:1) in the cytosol. Phosphatidylserine decarboxylase (n-C14:1), encoded by 515619.16.peg.2340.
- 1-tetradec-7-enoyl-sn-glycerol 3-phosphate + H2O → Glycerol 3-phosphate + H+ + tetradecenoate (n-C14:1) in the cytosol. Lysophospholipase L1 (2-acylglycerophosphotidate, n-C14:1), encoded by 515619.16.peg.2554.
- Glycerol 3-phosphate + Palmitoyl-ACP (n-C16:0ACP) → 1-hexadecanoyl-sn-glycerol 3-phosphate + acyl carrier protein in the cytosol. glycerol-3-phosphate acyltransferase (C16:0) (EC 2.3.1.15), encoded by (515619.16.peg.1834 or 515619.16.peg.2095) and 515619.16.peg.1355.
- 1-hexadecanoyl-sn-glycerol 3-phosphate + Palmitoyl-CoA (n-C16:0CoA) → CoA + 1,2-dihexadecanoyl-sn-glycerol 3-phosphate in the cytosol. palmitoyl-1-acylglycerol-3-phosphate O-acyltransferase, encoded by 515619.16.peg.1539 or 515619.16.peg.492.
- CTP + H+ + 1,2-dihexadecanoyl-sn-glycerol 3-phosphate → CDP-1,2-dihexadecanoylglycerol + Diphosphate in the cytosol. CDP-diacylglycerol synthetase (n-C16:0) (EC 2.7.7.41), encoded by 515619.16.peg.1603.
- CDP-1,2-dihexadecanoylglycerol + Glycerol 3-phosphate → CMP + H+ + Phosphatidylglycerophosphate (dihexadecanoyl, n-C16:0) in the cytosol. Phosphatidylglycerol synthase (n-C16:0) (EC 2.7.8.5), encoded by 515619.16.peg.3161 or 515619.16.peg.2292 or 515619.16.peg.1512.
- H2O + Phosphatidylglycerophosphate (dihexadecanoyl, n-C16:0) → Phosphatidylglycerol (dihexadecanoyl, n-C16:0) + phosphate in the cytosol. phosphatidylglycerol phosphate phosphatase (n-C16:0) (EC 3.1.3.27), encoded by 515619.16.peg.2216.
- CDP-1,2-dihexadecanoylglycerol + L-serine → CMP + H+ + phosphatidylserine (dihexadecanoyl, n-C16:0) in the cytosol. Phosphatidylserine syntase (n-C16:0) (EC 2.7.8.8), encoded by 515619.16.peg.2341.
- H+ + phosphatidylserine (dihexadecanoyl, n-C16:0) → CO2 + phosphatidylethanolamine (dihexadecanoyl, n-C16:0) in the cytosol. Phosphatidylserine decarboxylase (n-C16:0) (EC 4.1.1.65), encoded by 515619.16.peg.2340.
- 1-hexadecanoyl-sn-glycerol 3-phosphate + Palmitoyl-ACP (n-C16:0ACP) → acyl carrier protein + 1,2-dihexadecanoyl-sn-glycerol 3-phosphate in the cytosol. 1-hexadecanoyl-sn-glycerol 3-phosphate O-acyltransferase (n-C16:0) (EC 2.3.1.51), encoded by 515619.16.peg.1539 or 515619.16.peg.492.
- 1-hexadecanoyl-sn-glycerol 3-phosphate + H2O → Glycerol 3-phosphate + H+ + Hexadecanoate (n-C16:0) in the cytosol. Lysophospholipase L1 (2-acylglycerophosphotidate, n-C16:0), encoded by 515619.16.peg.2554.
- Glycerol 3-phosphate + cis-hexadec-9-enoyl-[acyl-carrier protein] (n-C16:1) → 1-hexadec-9-enoyl-sn-glycerol 3-phosphate + acyl carrier protein in the cytosol. glycerol-3-phosphate acyltransferase (C16:1) (EC 2.3.1.15), encoded by (515619.16.peg.1834 or 515619.16.peg.2095) and 515619.16.peg.1355.
- 1-hexadec-9-enoyl-sn-glycerol 3-phosphate + cis-hexadec-9-enoyl-[acyl-carrier protein] (n-C16:1) → acyl carrier protein + 1,2-dihexadec-9-enoyl-sn-glycerol 3-phosphate in the cytosol. 1-hexadec-7-enoyl-sn-glycerol 3-phosphate O-acyltransferase (n-C16:1) (EC 2.3.1.51), encoded by 515619.16.peg.1539 or 515619.16.peg.492.
- CTP + H+ + 1,2-dihexadec-9-enoyl-sn-glycerol 3-phosphate → CDP-1,2-dihexadec-9-enoylglycerol + Diphosphate in the cytosol. CDP-diacylglycerol synthetase (n-C16:1) (EC 2.7.7.41), encoded by 515619.16.peg.1603.
- CDP-1,2-dihexadec-9-enoylglycerol + Glycerol 3-phosphate → CMP + H+ + Phosphatidylglycerophosphate (dihexadec-9-enoyl, n-C16:1) in the cytosol. Phosphatidylglycerol synthase (n-C16:1) (EC 2.7.8.5), encoded by 515619.16.peg.3161 or 515619.16.peg.2292 or 515619.16.peg.1512.
- H2O + Phosphatidylglycerophosphate (dihexadec-9-enoyl, n-C16:1) → Phosphatidylglycerol (dihexadec-9-enoyl, n-C16:1) + phosphate in the cytosol. phosphatidylglycerol phosphate phosphatase (n-C16:1) (EC 3.1.3.27), encoded by 515619.16.peg.2216.
- CDP-1,2-dihexadec-9-enoylglycerol + L-serine → CMP + H+ + phosphatidylserine (dihexadec-9-enoyl, n-C16:1) in the cytosol. Phosphatidylserine syntase (n-C16:1) (EC 2.7.8.8), encoded by 515619.16.peg.2341.
- H+ + phosphatidylserine (dihexadec-9-enoyl, n-C16:1) → CO2 + phosphatidylethanolamine (dihexadec-9enoyl, n-C16:1) in the cytosol. Phosphatidylserine decarboxylase (n-C16:1) (EC 4.1.1.65), encoded by 515619.16.peg.2340.
- 1-hexadec-9-enoyl-sn-glycerol 3-phosphate + H2O → Glycerol 3-phosphate + H+ + Hexadecenoate (n-C16:1) in the cytosol. Lysophospholipase L1 (2-acylglycerophosphotidate, n-C16:1), encoded by 515619.16.peg.2554.
- Glycerol 3-phosphate + Octadecanoyl-ACP (n-C18:0ACP) → 1-octadecanoyl-sn-glycerol 3-phosphate + acyl carrier protein in the cytosol. glycerol-3-phosphate acyltransferase (C18:0) (EC 2.3.1.15), encoded by (515619.16.peg.1834 or 515619.16.peg.2095) and 515619.16.peg.1355.
- 1-octadecanoyl-sn-glycerol 3-phosphate + Stearoyl-CoA (n-C18:0CoA) → CoA + 1,2-dioctadecanoyl-sn-glycerol 3-phosphate in the cytosol. stearoyl-1-acylglycerol-3-phosphate O-acyltransferase, encoded by 515619.16.peg.1539 or 515619.16.peg.492.
- CTP + H+ + 1,2-dioctadecanoyl-sn-glycerol 3-phosphate → CDP-1,2-dioctadecanoylglycerol + Diphosphate in the cytosol. CDP-diacylglycerol synthetase (n-C18:0) (EC 2.7.7.41), encoded by 515619.16.peg.1603.
- CDP-1,2-dioctadecanoylglycerol + Glycerol 3-phosphate → CMP + H+ + Phosphatidylglycerophosphate (dioctadecanoyl, n-C18:0) in the cytosol. Phosphatidylglycerol synthase (n-C18:0) (EC 2.7.8.5), encoded by 515619.16.peg.3161 or 515619.16.peg.2292 or 515619.16.peg.1512.
- H2O + Phosphatidylglycerophosphate (dioctadecanoyl, n-C18:0) → Phosphatidylglycerol (dioctadecanoyl, n-C18:0) + phosphate in the cytosol. phosphatidylglycerol phosphate phosphatase (n-C18:0) (EC 3.1.3.27), encoded by 515619.16.peg.2216.
- CDP-1,2-dioctadecanoylglycerol + L-serine → CMP + H+ + phosphatidylserine (dioctadecanoyl, n-C18:0) in the cytosol. Phosphatidylserine syntase (n-C18:0) (EC 2.7.8.8), encoded by 515619.16.peg.2341.
- H+ + phosphatidylserine (dioctadecanoyl, n-C18:0) → CO2 + phosphatidylethanolamine (dioctadecanoyl, n-C18:0) in the cytosol. Phosphatidylserine decarboxylase (n-C18:0) (EC 4.1.1.65), encoded by 515619.16.peg.2340.
- H2O + 1,2-dioctadecanoyl-sn-glycerol 3-phosphate → 1,2-Diacyl-sn-glycerol (dioctadecanoyl, n-C18:0) + phosphate in the cytosol. Phosphatidate phosphatase (n-C18:0), no gene assigned.
- 1,2-Diacyl-sn-glycerol (dioctadecanoyl, n-C18:0) + ATP → ADP + H+ + 1,2-dioctadecanoyl-sn-glycerol 3-phosphate in the cytosol. diacylglycerol kinase (n-C18:0), encoded by 515619.16.peg.605.
- 1-octadecanoyl-sn-glycerol 3-phosphate + Octadecanoyl-ACP (n-C18:0ACP) → acyl carrier protein + 1,2-dioctadecanoyl-sn-glycerol 3-phosphate in the cytosol. 1-octadecanoyl-sn-glycerol 3-phosphate O-acyltransferase (n-C18:0) (EC 2.3.1.51), encoded by 515619.16.peg.1539 or 515619.16.peg.492.
- 1-octadecanoyl-sn-glycerol 3-phosphate + H2O → Glycerol 3-phosphate + H+ + octadecanoate (n-C18:0) in the cytosol. Lysophospholipase L1 (2-acylglycerophosphotidate, n-C18:0), encoded by 515619.16.peg.2554.
- Glycerol 3-phosphate + cis-octadec-11-enoyl-[acyl-carrier protein] (n-C18:1) → 1-octadec-11-enoyl-sn-glycerol 3-phosphate + acyl carrier protein in the cytosol. glycerol-3-phosphate acyltransferase (C18:1) (EC 2.3.1.15), encoded by (515619.16.peg.1834 or 515619.16.peg.2095) and 515619.16.peg.1355.
- 1-octadec-11-enoyl-sn-glycerol 3-phosphate + cis-octadec-11-enoyl-[acyl-carrier protein] (n-C18:1) → acyl carrier protein + 1,2-dioctadec-11-enoyl-sn-glycerol 3-phosphate in the cytosol. 1-octadec-7-enoyl-sn-glycerol 3-phosphate O-acyltransferase (n-C18:1) (EC 2.3.1.51), encoded by 515619.16.peg.1539 or 515619.16.peg.492.
- CTP + H+ + 1,2-dioctadec-11-enoyl-sn-glycerol 3-phosphate → CDP-1,2-dioctadec-11-enoylglycerol + Diphosphate in the cytosol. CDP-diacylglycerol synthetase (n-C18:1) (EC 2.7.7.41), encoded by 515619.16.peg.1603.
- CDP-1,2-dioctadec-11-enoylglycerol + Glycerol 3-phosphate → CMP + H+ + Phosphatidylglycerophosphate (dioctadec-11-enoyl, n-C18:1) in the cytosol. Phosphatidylglycerol synthase (n-C18:1) (EC 2.7.8.5), encoded by 515619.16.peg.3161 or 515619.16.peg.2292 or 515619.16.peg.1512.
- H2O + Phosphatidylglycerophosphate (dioctadec-11-enoyl, n-C18:1) → Phosphatidylglycerol (dioctadec-11-enoyl, n-C18:1) + phosphate in the cytosol. phosphatidylglycerol phosphate phosphatase (n-C18:1) (EC 3.1.3.27), encoded by 515619.16.peg.2216.
- CDP-1,2-dioctadec-11-enoylglycerol + L-serine → CMP + H+ + phosphatidylserine (dioctadec-11-enoyl, n-C18:1) in the cytosol. Phosphatidylserine syntase (n-C18:1) (EC 2.7.8.8), encoded by 515619.16.peg.2341.
- H+ + phosphatidylserine (dioctadec-11-enoyl, n-C18:1) → CO2 + phosphatidylethanolamine (dioctadec-11-enoyl, n-C18:1) in the cytosol. Phosphatidylserine decarboxylase (n-C18:1) (EC 4.1.1.65), encoded by 515619.16.peg.2340.
- 1-octadec-11-enoyl-sn-glycerol 3-phosphate + H2O → Glycerol 3-phosphate + H+ + octadecenoate (n-C18:1) in the cytosol. Lysophospholipase L1 (2-acylglycerophosphotidate, n-C18:1), encoded by 515619.16.peg.2554.
- fa4coa,Anteiso-C15:0 CoA Anteisopentadecanoyl-CoA + Glycerol 3-phosphate + H+ → 1-anteisopentadecanoyl-sn-glycerol 3-phosphate (12-methyl-tetradecanoyl, anteiso-C15) + CoA in the cytosol. anteisopentadecanoyl-glycerol-3-phosphate O-acyltransferase, encoded by (515619.16.peg.1834 or 515619.16.peg.2095) and 515619.16.peg.1355.
- 1-anteisopentadecanoyl-sn-glycerol 3-phosphate (12-methyl-tetradecanoyl, anteiso-C15) + fa4coa,Anteiso-C15:0 CoA Anteisopentadecanoyl-CoA → CoA + H+ + 1,2-dianteisopentadecanoyl-sn-glycerol 3-phosphate (12-methyl-tetradecanoyl, anteiso-C15) in the cytosol. anteisopentadecanoyl-1-acylglycerol-3-phosphate O-acyltransferase, encoded by 515619.16.peg.1539 or 515619.16.peg.492.
- CTP + H+ + 1,2-dianteisopentadecanoyl-sn-glycerol 3-phosphate (12-methyl-tetradecanoyl, anteiso-C15) → CDP-1,2-dianteisopentadecanoylglycerol (12-methyl-tetradecanoyl, anteiso-C15) + Diphosphate in the cytosol. anteisopentadecanoyl-phosphatidate cytidylyltransferase, encoded by 515619.16.peg.1603.
- CDP-1,2-dianteisopentadecanoylglycerol (12-methyl-tetradecanoyl, anteiso-C15) + Glycerol 3-phosphate → CMP + H+ + Phosphatidylglycerophosphate (12-methyl-tetradecanoyl, anteiso-C15) in the cytosol. anteisopentadecanoyl-CDPdiacylglycerolsn-glycerol-3-phosphate 3-phosphatidyltransferase, encoded by 515619.16.peg.3161 or 515619.16.peg.2292 or 515619.16.peg.1512.
- H2O + Phosphatidylglycerophosphate (12-methyl-tetradecanoyl, anteiso-C15) → Phosphatidylglycerol (12-methyl-tetradecanoyl, anteiso-C15) + phosphate in the cytosol. anteisopentadecanoyl-Phosphatidylglycerophosphate phosphohydrolase, encoded by 515619.16.peg.2216.
- CDP-1,2-dianteisopentadecanoylglycerol (12-methyl-tetradecanoyl, anteiso-C15) + L-serine → CMP + H+ + Phosphatidylserine (12-methyl-tetradecanoyl, anteiso-C15) in the cytosol. anteisopentadecanoyl-CDPdiacylglycerol-serine O-phosphatidyltransferase, encoded by 515619.16.peg.2341.
- H+ + Phosphatidylserine (12-methyl-tetradecanoyl, anteiso-C15) → CO2 + Phosphatidylethanolamine (12-methyl-tetradecanoyl, anteiso-C15) in the cytosol. anteisopentadecanoyl-phosphatidylserine decarboxylase, encoded by 515619.16.peg.2340.
- fa12coa,Anteiso-C17:0 CoA Anteisoheptadecanoyl-CoA + Glycerol 3-phosphate → 1-anteisoheptadecanoyl-sn-glycerol 3-phosphate (14-methyl-hexadecanoyl, anteiso-C17) + CoA in the cytosol. anteisoheptadecanoyl-glycerol-3-phosphate O-acyltransferase, encoded by (515619.16.peg.1834 or 515619.16.peg.2095) and 515619.16.peg.1355.
- 1-anteisoheptadecanoyl-sn-glycerol 3-phosphate (14-methyl-hexadecanoyl, anteiso-C17) + fa12coa,Anteiso-C17:0 CoA Anteisoheptadecanoyl-CoA → CoA + 1,2-dianteisoheptadecanoyl-sn-glycerol 3-phosphate (14-methyl-hexadecanoyl, anteiso-C17) in the cytosol. anteisoheptadecanoyl-1-acylglycerol-3-phosphate O-acyltransferase, encoded by 515619.16.peg.1539 or 515619.16.peg.492.
- CTP + H+ + 1,2-dianteisoheptadecanoyl-sn-glycerol 3-phosphate (14-methyl-hexadecanoyl, anteiso-C17) → CDP-1,2-dianteisoheptadecanoylglycerol (14-methyl-hexadecanoyl, anteiso-C17) + Diphosphate in the cytosol. anteisoheptadecanoyl-phosphatidate cytidylyltransferase, encoded by 515619.16.peg.1603.
- CDP-1,2-dianteisoheptadecanoylglycerol (14-methyl-hexadecanoyl, anteiso-C17) + Glycerol 3-phosphate → CMP + H+ + Phosphatidylglycerophosphate (14-methyl-hexadecanoyl, anteiso-C17) in the cytosol. anteisoheptadecanoyl-CDPdiacylglycerolsn-glycerol-3-phosphate 3-phosphatidyltransferase, encoded by 515619.16.peg.3161 or 515619.16.peg.2292 or 515619.16.peg.1512.